Galactose metabolism - Escherichia coli O55:H7 CB9615 (EPEC)
KEGG pathway eok00052
Organism: Escherichia coli O55:H7 CB9615 (EPEC) (Prokaryotes > Bacteria > Enterobacteria > Escherichia)
Genes are placed on KEGG's reference pathway by orthology. The organism may not use every step.
Class: Metabolism > Carbohydrate metabolism

## Galactose degradation, Leloir pathway, galactose => alpha-D-glucose-1P (module M00632, complete in this genome)
1) D-Galactose <=> alpha-D-Galactose (R10619, EC 5.1.3.3). Catalysed by aldose 1-epimerase: galM (G2583_0922).
2) alpha-D-Galactose => alpha-D-Galactose 1-phosphate. ATP + alpha-D-Galactose <=> ADP + alpha-D-Galactose 1-phosphate (R01092, EC 2.7.1.6). Catalysed by galactokinase: galK (G2583_0923).
3) alpha-D-Galactose 1-phosphate + UDP-glucose <=> UDP-alpha-D-galactose + D-Glucose 1-phosphate. UDP-glucose + alpha-D-Galactose 1-phosphate <=> D-Glucose 1-phosphate + UDP-alpha-D-galactose (R00955, EC 2.7.7.12). Catalysed by UDPglucose--hexose-1-phosphate uridylyltransferase: galT (G2583_0924).
4) UDP-alpha-D-galactose <=> UDP-glucose. UDP-glucose <=> UDP-alpha-D-galactose (R00291, EC 5.1.3.2). Catalysed by UDP-glucose 4-epimerase: galE (G2583_0925).

## Further reactions
* D-Tagatose 6-phosphate <=> D-Tagatose 1,6-bisphosphate. D-Tagatose 6-phosphate + ATP <=> D-Tagatose 1,6-bisphosphate + ADP (R03236, EC 2.7.1.11). Catalysed by 6-phosphofructokinase 1: pfkA (G2583_4720); 6-phosphofructokinase 2: pfkB (G2583_2169).
* D-Tagatose 1,6-bisphosphate <=> Glycerone phosphate + D-Glyceraldehyde 3-phosphate (R01069, EC 4.1.2.40). Catalysed by tagatose 1,6-diphosphate aldolase GatY/KbaY: gatY (G2583_2628), kbaY (G2583_3861), gatY (G2583_4209); D-tagatose-1,6-bisphosphate aldolase subunit GatZ/KbaZ: gatZ (G2583_2627), kbaZ (G2583_3854).
* D-Tagatose 6-phosphate <=> D-Tagatose 1,6-bisphosphate. CTP + D-Tagatose 6-phosphate <=> CDP + D-Tagatose 1,6-bisphosphate (R03237, EC 2.7.1.11). Catalysed by 6-phosphofructokinase 1: pfkA; 6-phosphofructokinase 2: pfkB.
* D-Tagatose 6-phosphate <=> D-Tagatose 1,6-bisphosphate. UTP + D-Tagatose 6-phosphate <=> UDP + D-Tagatose 1,6-bisphosphate (R03238, EC 2.7.1.11). Catalysed by 6-phosphofructokinase 1: pfkA; 6-phosphofructokinase 2: pfkB.
* D-Tagatose 6-phosphate <=> D-Tagatose 1,6-bisphosphate. ITP + D-Tagatose 6-phosphate <=> IDP + D-Tagatose 1,6-bisphosphate (R03239, EC 2.7.1.11). Catalysed by 6-phosphofructokinase 1: pfkA; 6-phosphofructokinase 2: pfkB.
* Galactitol => Galactitol 1-phosphate. Galactitol + Protein N(pi)-phospho-L-histidine <=> Galactitol 1-phosphate + Protein histidine (R05570, EC 2.7.1.200). Catalysed by galactitol PTS system EIIA component: gatA (G2583_2626), G2583_4204; galactitol PTS system EIIB component: gatB (G2583_2625), G2583_4205; galactitol PTS system EIIC component: gatC (G2583_2624), G2583_4206.
* Galactitol 1-phosphate => D-Tagatose 6-phosphate. Galactitol 1-phosphate + NAD+ <=> D-Tagatose 6-phosphate + NADH + H+ (R05571, EC 1.1.1.251). Catalysed by galactitol-1-phosphate 5-dehydrogenase: gatD (G2583_2623).
* D-Galactose <=> D-Tagatose (R13545, EC 5.3.1.4). Catalysed by L-arabinose isomerase: araA (G2583_0065).
* Lactose => alpha-D-Glucose + D-Galactose. Lactose + H2O <=> alpha-D-Glucose + D-Galactose (R01678, EC 3.2.1.23). Catalysed by beta-galactosidase: lacZ (G2583_0455); evolved beta-galactosidase subunit alpha: ebgA (G2583_3800); evolved beta-galactosidase subunit beta: ebgC (G2583_3801).
* alpha-D-Glucose <=> alpha-D-Glucose 6-phosphate. ATP + alpha-D-Glucose <=> ADP + alpha-D-Glucose 6-phosphate (R01786, EC 2.7.1.2). Catalysed by glucokinase: glk (G2583_2921).
* Galactan => D-Galactose. Galactan + H2O <=> D-Galactose + Galactan (R01105, EC 3.2.1.23). Catalysed by beta-galactosidase: lacZ.
* alpha-D-Galactosyl-(1->3)-1D-myo-inositol <=> D-Galactose + myo-Inositol. alpha-D-Galactosyl-(1->3)-1D-myo-inositol + H2O <=> myo-Inositol + D-Galactose (R01194, EC 3.2.1.22). Catalysed by alpha-galactosidase: melA (G2583_4945).
* Raffinose => Sucrose. Raffinose + H2O <=> D-Galactose + Sucrose (R01103, EC 3.2.1.22). Catalysed by alpha-galactosidase: melA.
* Sucrose => D-Glucose + D-Fructose. Sucrose + H2O <=> D-Fructose + D-Glucose (R00801, EC 3.2.1.20, 3.2.1.26). Catalysed by alpha-glucosidase: malZ (G2583_0511); beta-fructofuranosidase: G2583_2896.
* Raffinose => Melibiose. Raffinose + H2O <=> Melibiose + D-Fructose (R02410, EC 3.2.1.26). Catalysed by beta-fructofuranosidase: G2583_2896.
* Melibiose => D-Galactose + D-Glucose. Melibiose + H2O <=> D-Galactose + D-Glucose (R01101, EC 3.2.1.22). Catalysed by alpha-galactosidase: melA.
* Stachyose => D-Galactose + Raffinose. Stachyose + H2O <=> Raffinose + D-Galactose (R03634, EC 3.2.1.22). Catalysed by alpha-galactosidase: melA.
* Stachyose => D-Gal alpha 1->6D-Gal alpha 1->6D-Glucose. Stachyose + H2O <=> D-Gal alpha 1->6D-Gal alpha 1->6D-Glucose + D-Fructose (R03635, EC 3.2.1.26). Catalysed by beta-fructofuranosidase: G2583_2896.
* D-Gal alpha 1->6D-Gal alpha 1->6D-Glucose => Melibiose + D-Galactose. D-Gal alpha 1->6D-Gal alpha 1->6D-Glucose + H2O <=> D-Galactose + Melibiose (R05549, EC 3.2.1.22). Catalysed by alpha-galactosidase: melA.
* D-Glucose 1-phosphate <=> UDP-glucose. UTP + D-Glucose 1-phosphate <=> Diphosphate + UDP-glucose (R00289, EC 2.7.7.9). Catalysed by UTP--glucose-1-phosphate uridylyltransferase: galU (G2583_1510), galF (G2583_2564).
* D-Glucose 1-phosphate <=> alpha-D-Glucose 6-phosphate (R00959, EC 5.4.2.2). Catalysed by phosphoglucomutase: pgm (G2583_0849).
* 3-beta-D-Galactosyl-sn-glycerol <=> Glycerol + D-Galactose. 3-beta-D-Galactosyl-sn-glycerol + H2O <=> D-Galactose + Glycerol (R01104, EC 3.2.1.22). Catalysed by alpha-galactosidase: melA.
* Epimelibiose <=> D-Mannose + D-Galactose. Epimelibiose + H2O <=> D-Mannose + D-Galactose (R01329, EC 3.2.1.22). Catalysed by alpha-galactosidase: melA.
* Melibiitol <=> D-Sorbitol + D-Galactose. Melibiitol + H2O <=> D-Sorbitol + D-Galactose (R02926, EC 3.2.1.22). Catalysed by alpha-galactosidase: melA.
* N-Acetyl-D-galactosamine => N-Acetyl-D-galactosamine 6-phosphate. N-Acetyl-D-galactosamine + Protein N(pi)-phospho-L-histidine <=> N-Acetyl-D-galactosamine 6-phosphate + Protein histidine (R08366, EC 2.7.1.-). Catalysed by N-acetylgalactosamine PTS system EIIA component: agaF (G2583_3858); N-acetylgalactosamine PTS system EIIB component: agaV (G2583_3855); N-acetylgalactosamine PTS system EIIC component: agaW (G2583_3856); N-acetylgalactosamine PTS system EIID component: agaE (G2583_3857).
* N-Acetyl-D-galactosamine 6-phosphate => D-Galactosamine 6-phosphate. N-Acetyl-D-galactosamine 6-phosphate + H2O <=> D-Galactosamine 6-phosphate + Acetate (R05168, EC 3.5.1.-). Catalysed by N-acetylgalactosamine-6-phosphate deacetylase: agaA (G2583_3859).
* D-Galactosamine 6-phosphate => D-Tagatose 6-phosphate. D-Galactosamine 6-phosphate + H2O <=> D-Tagatose 6-phosphate + Ammonia (R08365, EC 3.5.99.-). Catalysed by D-galactosamine 6-phosphate deaminase/isomerase: agaS (G2583_3860).
* D-Galactosamine => D-Galactosamine 6-phosphate. D-Galactosamine + Protein N(pi)-phospho-L-histidine <=> D-Galactosamine 6-phosphate + Protein histidine (R08367, EC 2.7.1.-). Catalysed by N-acetylgalactosamine PTS system EIIA component: agaF; galactosamine PTS system EIIB component: agaB (G2583_3862); galactosamine PTS system EIIC component: agaC (G2583_3863); galactosamine PTS system EIID component: agaD (G2583_3864).

## Compounds on the reference map, across all species
UDP-glucose; D-Glucose; UDP-alpha-D-galactose; D-Fructose 6-phosphate; Sucrose; D-Fructose; D-Glucose 1-phosphate; Glycerone phosphate; Glycerol; D-Glyceraldehyde 3-phosphate; D-Galactose; myo-Inositol; D-Mannose; Lactose; alpha-D-Glucose; alpha-D-Galactose 1-phosphate; Raffinose; D-Glyceraldehyde; alpha-D-Glucose 6-phosphate; D-Sorbitol; D-Tagatose; D-Galactonate; alpha-D-Galactose; D-Tagatose 6-phosphate; D-Galactose 6-phosphate; N-Acetyl-D-galactosamine; 2-Dehydro-3-deoxy-D-galactonate; alpha-D-Galactosyl-(1->3)-1D-myo-inositol; 2-Dehydro-3-deoxy-6-phospho-D-galactonate; Stachyose; Galactitol; D-Galactosamine; D-Galactono-1,5-lactone; D-Galactono-1,4-lactone; UDP-alpha-D-galactofuranose; D-Tagatose 1,6-bisphosphate; Lactose 6'-phosphate; Melibiitol; Epimelibiose; 3-beta-D-Galactosyl-sn-glycerol; Melibiose; D-Gal alpha 1->6D-Gal alpha 1->6D-Glucose; Galactan; Galactitol 1-phosphate; N-Acetyl-D-galactosamine 6-phosphate; D-Galactosamine 6-phosphate

## Modules complete in this genome
* Galactose degradation, Leloir pathway, galactose => alpha-D-glucose-1P (M00632)
* UDP-Gal biosynthesis, Gal => UDP-Gal (M00554)

## Related pathways
* Glycolysis / Gluconeogenesis; Pentose phosphate pathway; Pentose and glucuronate interconversions; Fructose and mannose metabolism; Amino sugar and nucleotide sugar metabolism
